One subsystem of Model Exported from COBRA Toolbox (emilpaulitz/PCM), a genome-scale metabolic model of an organism or community that the file does not name: 21 reactions and 23 genes.

1. L-proline:NAD+ 5-oxidoreductase, EC 1.5.1.2
   NAD+ + L-Proline <-> NADH + 2 H+, proton + (S)-1-pyrroline-5-carboxylate  (chloroplast)
   Rhea 14105, 14106; KEGG R01248; MetaNetX MNXR102303

2. 2-(Nomega-L-arginino)succinate arginine-lyase (fumarate-forming), EC 4.3.2.1
   N-(L-Arginino)succinate <-> L-Arginine + 2 H+, proton + Fumarate  (chloroplast)
   Genes: ATYo_0_5G19120
   Rhea 24020, 24021; KEGG R01086; MetaNetX MNXR138059

3. L-arginine amidinohydrolase, EC 3.5.3.1
   H2O, water + L-Arginine <-> L-Ornithine + Urea  (chloroplast)
   Genes: At4g08870
   Rhea 20569, 20570; KEGG R00551; MetaNetX MNXR95945
   Note: Imported from aragem model, gpr from Uniprot

4. Carbamoyl-phosphate:L-ornithine carbamoyltransferase, EC 2.1.3.3
   L-Ornithine + Carbamoyl phosphate <-> Orthophosphate + L-Citrulline  (chloroplast)
   Genes: ATYo_0_1G67700
   Rhea 19513, 19514; KEGG R01398; MetaNetX MNXR102137

5. L-Citrulline:L-aspartate ligase (AMP-forming), EC 6.3.4.5
   Adenosine 5-triphosphate + Aspartate + L-Citrulline -> Diphosphate, Pyrophosphate + Adenosine 5-monophosphate + N-(L-Arginino)succinate  (chloroplast)
   Genes: ATYo_0_4G32110
   Rhea 10932, 10933; KEGG R01954; MetaNetX MNXR138060

6. L-ornithine:2-oxo-acid aminotransferase, EC 2.6.1.13
   alpha-Ketoglutarate, 2-Oxoglutarate + L-Ornithine + H+, proton <-> Glutamate + L-glutamic  (chloroplast)
   Rhea 25160, 25161; KEGG R00667; MetaNetX MNXR102220
   Note: Evidence and GPR from Uniprot or BRENDA

7. L-Aspartate:2-oxoglutarate aminotransferase, EC 2.6.1.1
   alpha-Ketoglutarate, 2-Oxoglutarate + Aspartate <-> Glutamate + Oxaloacetate  (chloroplast)
   Genes: ATYo_0_2G21800 or ATYo_0_4G39360
   Rhea 21824, 21825; KEGG R00355; MetaNetX MNXR192556

8. N2-Acetyl-L-ornithine:L-glutamate N-acetyltransferase, EC 2.3.1.35
   Glutamate + H+, proton + N-Acetylornithine -> L-Ornithine + N-Acetyl-L-glutamate  (chloroplast)
   Genes: ATYo_0_2G35960
   Rhea 15349, 15350; KEGG R02282; MetaNetX MNXR102221

9. ATP:N-acetyl-L-glutamate 5-phosphotransferase, EC 2.7.2.8
   Adenosine 5-triphosphate + H+, proton + N-Acetyl-L-glutamate <-> Adenosine 5-diphosphate + N-Acetyl-L-glutamate 5-phosphate  (chloroplast)
   Genes: ATYo_0_3G52460
   Rhea 14629, 14630; KEGG R02649; MetaNetX MNXR95256

10. N-acetyl-L-glutamate-5-semialdehyde:NADP+ 5-oxidoreductase (phosphrylating), EC 1.2.1.38
   NADP+ + Orthophosphate + H+, proton + N-Acetyl-L-glutamate 5-semialdehyde <-> NADPH + N-Acetyl-L-glutamate 5-phosphate  (chloroplast)
   Genes: ATYo_0_2G19620
   Rhea 21588, 21589; KEGG R03443; MetaNetX MNXR95530

11. acetyl-CoA:L-glutamate N-acetyltransferase, EC 2.3.1.1
   [FA0705] CoA 2:0 [Acetyl coenzyme A] + Glutamate + H+, proton <-> CoA + N-Acetyl-L-glutamate  (chloroplast)
   Genes: At2g22910 or At2g37500 or At4g37670
   Rhea 24292, 24293; KEGG R00259; MetaNetX MNXR190531

12. N2-Acetyl-L-ornithine:2-oxoglutarate aminotransferase, EC 2.6.1.11
   alpha-Ketoglutarate, 2-Oxoglutarate + H+, proton + N-Acetylornithine <-> Glutamate + N-Acetyl-L-glutamate 5-semialdehyde  (chloroplast)
   Genes: ATYo_0_1G72720
   Rhea 18049, 18050; KEGG R02283; MetaNetX MNXR95388

13. L-glutamate:NADP+ oxidoreductase (deaminating), EC 1.4.1.13, 1.4.1.3, 1.4.1.4
   H2O, water + NADP+ + Glutamate <-> NADPH + Ammonia + alpha-Ketoglutarate, 2-Oxoglutarate + H+, proton  (chloroplast)
   Rhea 11612, 11613; KEGG R00248; MetaNetX MNXR100086
   Note: Imported from aragem model, gpr from Uniprot

14. L-glutamate:NAD+ oxidoreductase (deaminating), EC 1.4.1.14, 1.4.1.2, 1.4.1.3
   H2O, water + NAD+ + Glutamate <-> NADH + Ammonia + alpha-Ketoglutarate, 2-Oxoglutarate + H+, proton  (chloroplast)
   Genes: At5g53460
   Rhea 15133, 15134; KEGG R00243; MetaNetX MNXR144972
   Note: Imported from aragem model, gpr from Uniprot

15. (spontaneous)
   L-glutamic <-> H2O, water + H+, proton + (S)-1-pyrroline-5-carboxylate  (chloroplast)
   Rhea 28234, 28235; KEGG R03314; MetaNetX MNXR153703

16. L-glutamine amidohydrolase, EC 1.4.7.1, 2.6.1.85, 6.3.4.2, 6.3.5.5
   H2O, water + Glutamine -> Ammonia + Glutamate  (chloroplast)
   Genes: ATYo_0_2G27870 or ATYo_0_2G39660 or ATYo_0_5G12970 or ATYo_0_5G52280
   Rhea 15889, 15890; KEGG R00256; MetaNetX MNXR100030

17. CBP synthase, EC 6.3.5.5
   H2O, water + 2 Adenosine 5-triphosphate + Glutamine + Bicarbonate -> 2 Adenosine 5-diphosphate + Orthophosphate + Glutamate + 2 H+, proton + Carbamoyl phosphate  (chloroplast)
   Genes: ATYo_0_1G36900 and ATYo_0_3G36730
   Rhea 18633, 18634; KEGG R00575; MetaNetX MNXR96485

18. carbon-dioxide:ammonia ligase (ADP-forming,carbamate-phosphorylating), EC 6.3.4.16
   H2O, water + 2 Adenosine 5-triphosphate + CO2, carbon dioxide + Ammonia -> 2 Adenosine 5-diphosphate + Orthophosphate + 3 H+, proton + Carbamoyl phosphate  (chloroplast)
   Genes: At1g29900
   KEGG R00149; MetaNetX MNXR96884
   Note: Imported from aragem model, gpr from Uniprot

19. agmatine amidinohydrolase, EC 3.5.3.11
   H2O, water + Agmatine -> Urea + Putrescine  (chloroplast)
   Genes: At4g08870
   Rhea 13929, 13930; KEGG R01157; MetaNetX MNXR95554
   Note: Imported from aragem model, gpr from Uniprot

20. N2-acetyl-L-ornithine amidohydrolase, EC 3.5.1.14, 3.5.1.16
   H2O, water + N-Acetylornithine -> Acetate + L-Ornithine + H+, proton  (chloroplast)
   Rhea 15941, 15942; KEGG R00669; MetaNetX MNXR95377
   Note: Evidence and GPR from Uniprot or BRENDA

21. L-arginine carboxy-lyase (agmatine-forming), EC 4.1.1.19
   L-Arginine -> CO2, carbon dioxide + Agmatine  (chloroplast)
   Genes: At2g16500 or At4g34710
   Rhea 17641, 17642; KEGG R00566; MetaNetX MNXR95940
   Note: Imported from aragem model, gpr from Uniprot

Subsystem: Arginine and proline metabolism